Pathway: Phosphonate and phosphinate metabolism - Clostridioides difficile 630Derm
KEGG pathway pdf00440
Organism: Clostridioides difficile 630Derm (Prokaryotes > Bacteria > Clostridia > Clostridioides)
The steps and any description are KEGG's general ones. This genome's genes are matched to them by orthology.
Class: Metabolism > Metabolism of other amino acids

Natural products containing carbon-phosphorous bonds, so-called C-P compounds, are derivatives of phosphonate and phosphinate with substitution of alkyl group for hydrogen of phosphorus-hydrogen bonds. C-P compounds have been found in many organisms, but only protists and bacteria, mostly Actinobacteria, have biosynthetic capacity. A common reaction in the biosynthetic pathway is C-P bond forming reaction from phosphoenolpyruvate (PEP) to phosphonopyruvate (PnPy) catalyzed by PEP phosphomutase. 2-Aminoethylphosphonate (AEP) is the most abundant C-P compound in the natural world. AEP derivatives include phosphonoprotein, phosphonoglycan, and phosphonolipid. Other known C-P compounds are bioactive substances used in medicine (antibiotics) and agriculture (herbicide) such as fosfomycin, FR-33289, rhizocticin, and bialaphos.

[Reactions]
- Phosphonoacetaldehyde => Acetaldehyde. Phosphonoacetaldehyde + H2O <=> Acetaldehyde + Orthophosphate (R00747, EC 3.11.1.1). Catalysed by phosphonoacetaldehyde hydrolase: phnXW (CD630DERM_28490).
- Methylphosphonate => alpha-D-Ribose 1-methylphosphonate 5-triphosphate. ATP + Methylphosphonate <=> alpha-D-Ribose 1-methylphosphonate 5-triphosphate + Adenine (R10185, EC 2.7.8.37). Catalysed by alpha-D-ribose 1-methylphosphonate 5-triphosphate synthase subunit PhnL: phnL (CD630DERM_35330); alpha-D-ribose 1-methylphosphonate 5-triphosphate synthase subunit PhnI: phnI (CD630DERM_35360); alpha-D-ribose 1-methylphosphonate 5-triphosphate synthase subunit PhnH: phnH (CD630DERM_35370); alpha-D-ribose 1-methylphosphonate 5-triphosphate synthase subunit PhnG: phnG (CD630DERM_35380).
- alpha-D-Ribose 1-methylphosphonate 5-triphosphate => alpha-D-Ribose 1-methylphosphonate 5-phosphate. alpha-D-Ribose 1-methylphosphonate 5-triphosphate + H2O <=> alpha-D-Ribose 1-methylphosphonate 5-phosphate + Diphosphate (R10186, EC 3.6.1.63). Catalysed by alpha-D-ribose 1-methylphosphonate 5-triphosphate diphosphatase: phnM (CD630DERM_35320).
- alpha-D-Ribose 1-methylphosphonate 5-phosphate => Methane + alpha-D-Ribose 1,2-cyclic phosphate 5-phosphate. alpha-D-Ribose 1-methylphosphonate 5-phosphate + S-Adenosyl-L-methionine + Reduced acceptor <=> alpha-D-Ribose 1,2-cyclic phosphate 5-phosphate + Methane + L-Methionine + 5'-Deoxyadenosine + Acceptor (R10204, EC 4.7.1.1). Catalysed by alpha-D-ribose 1-methylphosphonate 5-phosphate C-P lyase: phnJ (CD630DERM_35350).
- alpha-D-Ribose 1,2-cyclic phosphate 5-phosphate => D-Ribose 1,5-bisphosphate. alpha-D-Ribose 1,2-cyclic phosphate 5-phosphate + H2O <=> D-Ribose 1,5-bisphosphate (R10205, EC 3.1.4.55). Catalysed by phosphoribosyl 1,2-cyclic phosphate phosphodiesterase: CD630DERM_06920.
- alpha-D-Ribose 1,2-cyclic phosphate 5-phosphate => D-Ribose 2,5-bisphosphate. alpha-D-Ribose 1,2-cyclic phosphate 5-phosphate + H2O <=> D-Ribose 2,5-bisphosphate (R10972, EC 3.1.4.57). Catalysed by phosphoribosyl 1,2-cyclic phosphate 1,2-diphosphodiesterase: CD630DERM_35310.
- D-Ribose 2,5-bisphosphate => D-Ribose 5-phosphate. D-Ribose 2,5-bisphosphate + H2O <=> D-Ribose 5-phosphate + Orthophosphate (R10973, EC 3.1.4.57). Catalysed by phosphoribosyl 1,2-cyclic phosphate 1,2-diphosphodiesterase: CD630DERM_35310.
- 2-Aminoethylphosphonate => Phosphonoacetaldehyde. 2-Aminoethylphosphonate + Pyruvate <=> Phosphonoacetaldehyde + L-Alanine (R04152, EC 2.6.1.37). Catalysed by 2-aminoethylphosphonate-pyruvate transaminase: phnXW, CD630DERM_07400.

[Compounds on the reference map, across all species]
Pyruvate; Acetate; Glycine; Formate; Phosphoenolpyruvate; Acetaldehyde; D-Ribose 5-phosphate; D-Ribose 1,5-bisphosphate; Methane; 3-Phosphonopyruvate; Phosphonoacetaldehyde; 2-Aminoethylphosphonate; L-Phosphinothricin; 2-Amino-3-phosphonopropanoate; CMP-2-aminoethylphosphonate; CMP-N-trimethyl-2-aminoethylphosphonate; Diacylglyceryl-2-aminoethylphosphonate; Diacylglyceryl-N-trimethyl-2-aminoethylphosphonate; Lipophosphonoglycan; (2-Amino-1-hydroxyethyl)phosphonate; N-Monomethyl-2-aminoethylphosphonate; N-Dimethyl-2-aminoethylphosphonate; Ceramide 2-aminoethylphosphonate; Phosphonoacetate; Ciliatocholate; 1-Carboxyvinyl carboxyphosphonate; 3-(Hydrohydroxyphosphoryl)pyruvate; 2-Hydroxyethylphosphonate; Hydroxymethylphosphonate; Phosphonoformate; Bialaphos; N-Trimethyl-2-aminoethylphosphonate; Rhizocticin B; 2-Oxo-4-phosphonobutanoate; FR 900098; Formylphosphonate; Rhizocticin A; Phosphonoformyl-CMP; 2-Phosphinomethylmalate; Deamino-alpha-keto-demethylphosphinothricin; N-Acetyldemethylphosphinothricin; N-Acetyldemethylphosphinothricin tripeptide; N-Acetylbialaphos; N-Acetylphosphinothricin; Rhizocticin C; Rhizocticin D; Demethylphosphinothricin; Methylphosphonate; alpha-D-Ribose 1-methylphosphonate 5-triphosphate; alpha-D-Ribose 1-methylphosphonate 5-phosphate; alpha-D-Ribose 1,2-cyclic phosphate 5-phosphate; D-Ribose 2,5-bisphosphate; 3-Phosphinomethylmalate; 2-Acetamidoethylphosphonate; N-Ethylacetamide; (R)-2-(Phosphonomethyl)malate

[Related pathways]
- Glycolysis / Gluconeogenesis; Pentose phosphate pathway; Glycine, serine and threonine metabolism
